Cardiolipin Biosynthesis CL(a-13:0/a-15:0/i-21:0/18:2(9Z,11Z))[rac] (SMP0413023)

Organism: Mus musculus
Category: Metabolite Pathway / Metabolic

Summary:
Cardiolipin (CL) is an important component of the inner mitochondrial membrane where it constitutes about 20% of the total lipid composition. It is essential for the optimal function of numerous enzymes that are involved in mitochondrial energy metabolism (Wikipedia). Cardiolipin biosynthesis occurs mainly in the mitochondria, but there also exists an alternative synthesis route for CDP-diacylglycerol that takes place in the endoplasmic reticulum. This second route may supplement this pathway. All membrane-localized enzymes are coloured dark green in the image. First, dihydroxyacetone phosphate (or glycerone phosphate) from glycolysis is used by the cytosolic enzyme glycerol-3-phosphate dehydrogenase [NAD(+)] to synthesize sn-glycerol 3-phosphate. Second, the mitochondrial outer membrane enzyme glycerol-3-phosphate acyltransferase esterifies an acyl-group to the sn-1 position of sn-glycerol 3-phosphate to form 1-acyl-sn-glycerol 3-phosphate (lysophosphatidic acid or LPA). Third, the enzyme 1-acyl-sn-glycerol-3-phosphate acyltransferase converts LPA into phosphatidic acid (PA or 1,2-diacyl-sn-glycerol 3-phosphate) by esterifying an acyl-group to the sn-2 position of the glycerol backbone. PA is then transferred to the inner mitochondrial membrane to continue cardiolipin synthesis. Fourth, magnesium-dependent phosphatidate cytidylyltransferase catalyzes the conversion of PA into CDP-diacylglycerol. Fifth, CDP-diacylglycerol--glycerol-3-phosphate 3-phosphatidyltransferase synthesizes phosphatidylglycerophosphate (PGP). Sixth, phosphatidylglycerophosphatase and protein-tyrosine phosphatase dephosphorylates PGP to form phosphatidylglycerol (PG). Last, cardiolipin synthase catalyzes the synthesis of cardiolipin by transferring a phosphatidyl group from a second CDP-diacylglycerol to PG. It requires a divalent metal cation cofactor.

References:
PMID 3027100, PMID 3755721, PMID 3015943, PMID 1721057, PMID 16682971, PMID 16141072